Organism: Bacteroides nordii CL02T12C05
Category: Metabolite Pathway / Metabolic
Propagated by homology from SMP0653493

## Description
The metabolism of 1-Acyl-sn-glycero-3-phosphoethanolamine compounds represents a tightly coordinated sequence of biosynthetic and degradative processes that connect lipid metabolism with central carbon pathways such as glycolysis. The pathway typically begins with the formation of glycerol 3-phosphate, generated through the NADPH-dependent reduction of dihydroxyacetone phosphate (DHAP) by glycerol-3-phosphate dehydrogenase, linking the lipid pathway to glycolytic intermediates. This glycerol 3-phosphate then serves as a foundational scaffold for phospholipid biosynthesis. In the first acylation step, glycerol-3-phosphate acyltransferase transfers an acyl group from a corresponding acyl-CoA (such as lauroyl-, myristoyl-, or palmitoyl-CoA) to the sn-1 position, producing a lysophosphatidic acid (LysoPA) species. A second acyl chain, typically unsaturated, is added at the sn-2 position by 1-acylglycerol-3-phosphate O-acyltransferase, forming a fully acylated phosphatidic acid (PA). This PA is then activated by CDP-diglyceride synthetase using cytidine triphosphate (CTP) to yield CDP-diacylglycerol (CDP-DG), a key intermediate in the biosynthesis of phospholipids. Through the action of phosphatidylserine synthase, L-serine is incorporated to form phosphatidylserine (PS), which is subsequently decarboxylated by phosphatidylserine decarboxylase to produce phosphatidylethanolamine (PE). This PE can then undergo N-acylation of its ethanolamine headgroup, catalyzed by phospholipase A1, which transfers an additional acyl group (often saturated) from an acyl-CoA to form 1-Acyl-sn-glycero-3-phosphoethanolamine (N-acyl-PE). At this point, the N-acyl-PE molecule may function as a membrane-associated signaling or structural lipid. However, it can also be routed back into central metabolism. Glycerophosphoryl diester phosphodiesterase hydrolyzes the compound to yield 1-acyl-sn-glycerol 3-phosphate, ethanolamine, and a proton. The liberated ethanolamine is further catabolized by ethanolamine ammonia-lyase, which converts it into acetaldehyde and ammonia. Acetaldehyde is then oxidized by acetaldehyde dehydrogenase in the presence of NAD⁺ and Coenzyme A to form acetyl-CoA, a core metabolic intermediate that feeds directly into the TCA cycle or glycolysis via the acetyl-CoA.

Pathway: 1-Acyl-sn-glycero-3-phosphoglycerol (N-C12:0) metabolism (SMP0692216)